AGORA2 Escherichia coli KTE165: Folate metabolism
Organism: Escherichia coli KTE165
29 reactions and 33 genes.

1. 4-amino-4-deoxychorismate synthase (ADCS), EC 2.6.1.85
   chorismate + L-glutamine → 4-amino-4-deoxychorismate + L-glutamate  (cytosol)
   Genes: 1182735.3.3671_22.peg or 1182735.3.785_21.peg

2. 4-aminobenzoate synthase (ADCL), EC 4.1.3.38
   4-amino-4-deoxychorismate → 4-Aminobenzoate + H+ + Pyruvate  (cytosol)
   Genes: 1182735.3.3022.peg

3. dihydropteroate synthase (DHPS), EC 2.5.1.15
   2-Amino-4-hydroxy-6-hydroxymethyl-7,8-dihydropteridine + 4-Aminobenzoate → Dihydropteroate + H2O  (cytosol)
   Genes: (A31K_RS18935 or WP_000764749.1) or WP_001607124.1

4. dihydrofolate synthase (DHFS), EC 6.3.2.12
   ATP + Dihydropteroate + L-glutamate → ADP + 7,8-Dihydrofolate + H+ + phosphate  (cytosol)
   Genes: 1182735.3.4291_11_19.peg

5. dihydrofolate reductase (DHFOR2), EC 1.5.1.3
   7,8-Dihydrofolate + NADP+ ⇌ Folate + NADPH  (cytosol)
   Genes: A31K_RS05200 or (WP_000624375.1 or A31K_RS12445)

6. Dihydrofolate Reductase (DHFR), EC 1.5.1.3
   7,8-Dihydrofolate + H+ + NADPH ⇌ NADP+ + 5,6,7,8-Tetrahydrofolate  (cytosol)
   Genes: 1182735.3.1949_12.peg

7. 5-Formyltetrahydrofolate:L-glutamate N-formiminotransferase (5MTHFGLUNFT)
   5-formyltetrahydrofolate(2-) + L-glutamate ⇌ H+ + N-Formyl-L-glutamate + 5,6,7,8-Tetrahydrofolate  (cytosol)
   Genes: A31K_RS18430 or WP_001606290.1

8. TetrahydrofolateL-glutamate gamma-ligase (ADP-forming) (FPGS_tm), EC 6.3.2.17
   ATP + L-glutamate + 5,6,7,8-Tetrahydrofolate → ADP + H+ + phosphate + Tetrahydrofolyl-[Glu](2)  (cytosol)
   Genes: 1182735.3.4291_11_19.peg

9. Glutamate formiminotransferase (EC 2.1.2.5) @ Glutamate formyltransferase (GLUFORT)
   5-Formiminotetrahydrofolate + L-glutamate ⇌ N-Formimidoyl-L-glutamate + H+ + 5,6,7,8-Tetrahydrofolate  (cytosol)
   Genes: WP_001606290.1 or A31K_RS18430

10. Glycine Cleavage System (GLYCL), EC 2.1.2.10
   Glycine + NAD+ + 5,6,7,8-Tetrahydrofolate → CO2 + 5,10-Methylenetetrahydrofolate + NADH + Ammonium  (cytosol)
   Genes: WP_001266906.1 or (WP_001028626.1 or A31K_RS00485)

11. methylenetetrahydrofolate reductase NADPH2 (METFR), EC 1.5.1.20
   5-Methyltetrahydrofolate + NADP+ ⇌ 2 H+ + 5,10-Methylenetetrahydrofolate + NADPH  (cytosol)
   Genes: A31K_RS15015 or WP_001606575.1

12. Methylenetetrahydrofolate Dehydrogenase (NADP) (MTHFD), EC 1.5.1.5
   5,10-Methylenetetrahydrofolate + NADP+ ⇌ 5,10-Methenyltetrahydrofolate + NADPH  (cytosol)
   Genes: A31K_RS10125 and A31K_RS10125

13. aminomethyltransferase (FOMETR)
   5-formyltetrahydrofolate(2-) + H+ ⇌ H2O + 5,10-Methenyltetrahydrofolate  (cytosol)
   Genes: A31K_RS00485 or WP_001028626.1

14. Methenyltetrahydrofolate Cyclohydrolase (MTHFC), EC 3.5.4.9
   H2O + 5,10-Methenyltetrahydrofolate ⇌ 10-Formyltetrahydrofolate + H+  (cytosol)
   Genes: A31K_RS10125 and A31K_RS10125

15. Folylpolyglutamate Synthetase (10Fthf) (FPGS7), EC 6.3.2.17
   10-Formyltetrahydrofolate + ATP + 4 L-glutamate → 10-formyltetrahydrofolate-[Glu](5) + ADP + 3 H2O + H+ + phosphate  (cytosol)
   Genes: A31K_RS01215 and A31K_RS01215

16. formyltetrahydrofolate deformylase (FTHFD), EC 3.5.1.10
   10-Formyltetrahydrofolate + H2O → Formate + H+ + 5,6,7,8-Tetrahydrofolate  (cytosol)
   Genes: WP_000555842.1 or A31K_RS06420

17. rxn03005 (THFHL)
   N2-Formyl-N1-(5-phospho-D-ribosyl)glycinamide + 2 H+ + 5,6,7,8-Tetrahydrofolate ⇌ N1-(5-Phospho-D-ribosyl)glycinamide + H2O + 5,10-Methenyltetrahydrofolate  (cytosol)
   Genes: A31K_RS00485 or WP_001028626.1

18. dihydropteroate synthase (FOLD3), EC 2.5.1.15
   2-Amino-4-hydroxy-6-hydroxymethyl-7,8-dihydropteridine diphosphate + 4-Aminobenzoate → Dihydropteroate + Diphosphate  (cytosol)
   Genes: 1182735.3.606.peg

19. alkaline phosphatase (Dihydroneopterin) (AKP1), EC 3.1.3.1
   7,8-dihydroneopterin 3-triphosphate(4-) + 3 H2O → Dihydroneopterin + 2 H+ + 3 phosphate  (cytosol)
   Genes: A31K_RS10835 or WP_001606910.1

20. dihydroneopterin aldolase (DHNPA), EC 4.1.2.25
   Dihydroneopterin → 2-Amino-4-hydroxy-6-hydroxymethyl-7,8-dihydropteridine + glycolaldehyde  (cytosol)
   Genes: 1182735.3.490_7.peg

21. 2-amino-4-hydroxy-6-hydroxymethyldihydropteridine diphosphokinase (HPPK), EC 2.7.6.3
   2-Amino-4-hydroxy-6-hydroxymethyl-7,8-dihydropteridine + ATP → 2-Amino-4-hydroxy-6-hydroxymethyl-7,8-dihydropteridine diphosphate + AMP + H+  (cytosol)
   Genes: 1182735.3.2051.peg

22. Meso-diaminopimelate D-dehydrogenase (DAPMDH), EC 1.4.1.16
   meso-2,6-Diaminoheptanedioate + H2O + NADP+ ⇌ H+ + L-2-Amino-6-oxopimelate + NADPH + Ammonium  (cytosol)
   Genes: 1182735.3.241.peg

23. Dihydroneopterin triphosphate pyrophosphatase (DNTPPA), EC 3.6.1.-
   7,8-dihydroneopterin 3-triphosphate(4-) + H2O → Dihydroneopterin monophosphate + H+ + Diphosphate  (cytosol)

24. Dihydroneopterin monophosphate dephosphorylase (DNMPPA), EC 3.6.1.-
   Dihydroneopterin monophosphate + H2O → Dihydroneopterin + phosphate  (cytosol)

25. 5-Formethyltetrahydrofolate Cyclo-Ligase (FTHFCL), EC 6.3.3.2
   5-formyltetrahydrofolate(2-) + ATP → ADP + 5,10-Methenyltetrahydrofolate + phosphate  (cytosol)
   Genes: WP_000192747.1 or A31K_RS20390

26. GTP 7, 8-8, 9-Dihydrolase (r0120), EC 3.5.4.16
   GTP + H2O → Formamidopyrimidine nucleoside triphosphate  (cytosol)
   Genes: A31K_RS02010 or (A31K_RS16400 or WP_001606464.1)

27. Formamidopyrimidine Nucleoside Triphosphate 7, 8-8, 9-Dihydrolase (r0775), EC 3.5.4.16
   Formamidopyrimidine nucleoside triphosphate + H2O → 2,5-Diaminopyrimidine nucleoside triphosphate + Formate + H+  (cytosol)
   Genes: A31K_RS02010 or (WP_001606464.1 or A31K_RS16400)

28. GTP 7, 8-8, 9-Dihydrolase (r0777), EC 3.5.4.16
   2,5-Diaminopyrimidine nucleoside triphosphate → 2,5-Diamino-6-(5-triphosphoryl-3,4-trihydroxy-2-oxopentyl)- amino-4-oxopyrimidine  (cytosol)
   Genes: A31K_RS02010 or (A31K_RS16400 or WP_001606464.1)

29. 2-Amino-4-Hydroxy-6- (Erythro-1, 2, 3-Trihydroxypropyl) Dihydropteridine Triphosphate 7, 8-8, 9-Dihydrolase (r0708), EC 3.5.4.16
   7,8-dihydroneopterin 3-triphosphate(4-) + H2O → 2,5-Diamino-6-(5-triphosphoryl-3,4-trihydroxy-2-oxopentyl)- amino-4-oxopyrimidine  (cytosol)
   Genes: A31K_RS02010 or (A31K_RS16400 or WP_001606464.1)